Histidine metabolism in an organism or community that the file does not name
Subsystem of MEint4252 (joshamilton/Hamilton_acI_2017), a genome-scale metabolic model of an organism or community that the file does not name. It holds 11 reactions and 13 genes.
The model file names no subsystems; reactions are grouped by the subsystem or pathway that their identifiers have in BiGG, VMH, KEGG or MetaCyc, so a group may be only a fragment of its pathway.

- L-histidinol-phosphate -> L-Histidinol in the cytosol. L-Histidinol-phosphate phosphohydrolase (EC 3.1.3.15), encoded by MEint4252_CDS_1717 or MEint4252_CDS_1899.
- L-Histidinol <-> L-Histidinal in the cytosol. L-Histidinol:NAD+ oxidoreductase (EC 1.1.1.23), encoded by MEint4252_CDS_2080.
- L-Histidinal -> L-Histidine in the cytosol. L-Histidinal:NAD+ oxidoreductase (EC 1.1.1.23), encoded by MEint4252_CDS_2080.
- Imidazole acetaldehyde -> 4-Imidazoleacetate in the cytosol. Imidazole acetaldehyde:NAD+ oxidoreductase (EC 1.2.1.3), encoded by MEint4252_CDS_1972 or MEint4252_CDS_1268.
- L-histidinol-phosphate <-> imidazole acetol-phosphate in the cytosol. 5-Amino-2-oxopentanoate:2-oxoglutarate aminotransferase (EC 2.6.1.9), encoded by MEint4252_CDS_2079 and unknown gene.
- ATP + PRPP -> Phosphoribosyl-ATP in the cytosol. 1-(5-Phospho-D-ribosyl)-ATP:pyrophosphate phosphoribosyl-transferase (EC 2.4.2.17), encoded by MEint4252_CDS_2142.
- Phosphoribosyl-ATP -> Phosphoribosyl-AMP in the cytosol. Phosphoribosyl-ATP pyrophosphohydrolase (EC 3.6.1.31), encoded by MEint4252_CDS_2143 and MEint4252_CDS_2074.
- Phosphoribosyl-AMP <-> phosphoribosylformiminoaicar-phosphate in the cytosol. 1-(5-phospho-D-ribosyl)-AMP 1,6-hydrolase (EC 3.5.4.19), encoded by MEint4252_CDS_2143 and MEint4252_CDS_2074.
- phosphoribosylformiminoaicar-phosphate <-> phosphoribulosylformimino-AICAR-phosphate in the cytosol. N-(5'-Phospho-D-ribosylformimino)-5-amino-1- (EC 5.3.1.16), encoded by MEint4252_CDS_2076.
- phosphoribulosylformimino-AICAR-phosphate -> D-erythro-imidazol-glycerol-phosphate + AICAR in the cytosol. Imidazole-glycerol-3-phosphate synthase (EC 2.4.2.-, 4.1.3.-, 4.3.2.10), encoded by MEint4252_CDS_2075 and MEint4252_CDS_2077.
- D-erythro-imidazol-glycerol-phosphate -> imidazole acetol-phosphate in the cytosol. D-erythro-1-(Imidazol-4-yl)glycerol 3-phosphate hydro-lyase (EC 4.2.1.19), encoded by MEint4252_CDS_2078.

Genes: MEint4252_CDS_1717, MEint4252_CDS_1899, MEint4252_CDS_1972, MEint4252_CDS_1268, MEint4252_CDS_2143, MEint4252_CDS_2074, MEint4252_CDS_2076, MEint4252_CDS_2079, MEint4252_CDS_2080, MEint4252_CDS_2078, MEint4252_CDS_2142, MEint4252_CDS_2075, MEint4252_CDS_2077